# Biosynthesis of cofactors - Colletotrichum destructivum (part 1 of 2)
KEGG pathway cdet01240
Organism: Colletotrichum destructivum (Eukaryotes > Fungi > Ascomycetes > Sordariomycetes)
Derived from the reference map by orthology, which does not show that the pathway is active here.
Class: Pathway map

Heme biosynthesis, animals and fungi, glycine => heme (module M00868, complete in this genome)
1) Glycine => 5-Aminolevulinate. Succinyl-CoA + Glycine <=> 5-Aminolevulinate + CoA + CO2 (R00830, EC 2.3.1.37). Catalysed by 5-aminolevulinate synthase: CDEST_00907 (87937410), CDEST_11434 (87947934).
2) 5-Aminolevulinate => Porphobilinogen. 2 5-Aminolevulinate <=> Porphobilinogen + 2 H2O (R00036, EC 4.2.1.24). Catalysed by porphobilinogen synthase: CDEST_13992 (87950492).
3) Porphobilinogen => Hydroxymethylbilane. 4 Porphobilinogen + H2O <=> Hydroxymethylbilane + 4 Ammonia (R00084, EC 2.5.1.61). Catalysed by hydroxymethylbilane synthase: CDEST_04642 (87941145).
4) Hydroxymethylbilane => Uroporphyrinogen III. Hydroxymethylbilane <=> Uroporphyrinogen III + H2O (R03165, EC 4.2.1.75). Catalysed by uroporphyrinogen-III synthase: CDEST_03389 (87939892).
5) Uroporphyrinogen III => Coproporphyrinogen III. Uroporphyrinogen III <=> Coproporphyrinogen III + 4 CO2 (R03197, EC 4.1.1.37). Catalysed by uroporphyrinogen decarboxylase: CDEST_03243 (87939746).
6) Coproporphyrinogen III => Protoporphyrinogen IX. Coproporphyrinogen III + Oxygen <=> Protoporphyrinogen IX + 2 CO2 + 2 H2O (R03220, EC 1.3.3.3). Catalysed by coproporphyrinogen III oxidase: CDEST_06372 (87942875).
7) Protoporphyrinogen IX => Protoporphyrin. Protoporphyrinogen IX + 3 Oxygen <=> Protoporphyrin + 3 Hydrogen peroxide (R03222, EC 1.3.3.4). Catalysed by protoporphyrinogen/coproporphyrinogen III oxidase: CDEST_02691 (87939194).
8) Protoporphyrin => Heme. Protoporphyrin + Fe2+ <=> Heme + 2 H+ (R00310, EC 4.98.1.1). Catalysed by protoporphyrin/coproporphyrin ferrochelatase: CDEST_05423 (87941926).

NAD biosynthesis, tryptophan => quinolinate => NAD (module M00912, complete in this genome)
1) L-Tryptophan => L-Formylkynurenine. L-Tryptophan + Oxygen <=> L-Formylkynurenine (R00678, EC 1.13.11.52). Catalysed by indoleamine 2,3-dioxygenase: CDEST_02138 (87938641), CDEST_11832 (87948332), CDEST_13743 (87950243), CDEST_14117 (87950617).
2) L-Formylkynurenine => L-Kynurenine. L-Formylkynurenine + H2O <=> Formate + L-Kynurenine (R01959, EC 3.5.1.9). Catalysed by kynurenine formamidase: CDEST_05005 (87941508).
3) L-Kynurenine => 3-Hydroxy-L-kynurenine. L-Kynurenine + Oxygen + NADPH + H+ <=> 3-Hydroxy-L-kynurenine + NADP+ + H2O (R01960, EC 1.14.13.9). Catalysed by kynurenine 3-monooxygenase: CDEST_12782 (87949282).
4) 3-Hydroxy-L-kynurenine => 3-Hydroxyanthranilate. 3-Hydroxy-L-kynurenine + H2O <=> 3-Hydroxyanthranilate + L-Alanine (R02668, EC 3.7.1.3). Catalysed by kynureninase: CDEST_00196 (87936699), CDEST_11833 (87948333).
5) 3-Hydroxyanthranilate => 2-Amino-3-carboxymuconate semialdehyde. 3-Hydroxyanthranilate + Oxygen <=> 2-Amino-3-carboxymuconate semialdehyde (R02665, EC 1.13.11.6). Catalysed by 3-hydroxyanthranilate 3,4-dioxygenase: CDEST_02974 (87939477).
6) 2-Amino-3-carboxymuconate semialdehyde => Quinolinate. Quinolinate + H2O <=> 2-Amino-3-carboxymuconate semialdehyde (R04293). Non-enzymatic.
7) Quinolinate => Nicotinate D-ribonucleotide. Nicotinate D-ribonucleotide + Diphosphate + CO2 <=> Quinolinate + 5-Phospho-alpha-D-ribose 1-diphosphate (R03348, EC 2.4.2.19). Catalysed by nicotinate-nucleotide pyrophosphorylase (carboxylating): CDEST_07759 (87944262).
8) Nicotinate D-ribonucleotide => Deamino-NAD+. ATP + Nicotinate D-ribonucleotide <=> Diphosphate + Deamino-NAD+ (R03005, EC 2.7.7.1, 2.7.7.18). Catalysed by nicotinamide mononucleotide adenylyltransferase: CDEST_09367 (87945870).
9) Deamino-NAD+ => NAD+. ATP + Deamino-NAD+ + L-Glutamine + H2O <=> AMP + Diphosphate + NAD+ + L-Glutamate (R00257, EC 6.3.5.1). Catalysed by NAD+ synthase (glutamine-hydrolysing): CDEST_03058 (87939561), CDEST_11322 (87947822).

Ubiquinone biosynthesis, eukaryotes, 4-hydroxybenzoate + polyprenyl-PP => ubiquinone (module M00128, complete in this genome)
1) 4-Hydroxybenzoate + all-trans-Polyprenyl diphosphate => 4-Hydroxy-3-polyprenylbenzoate. all-trans-Polyprenyl diphosphate + 4-Hydroxybenzoate <=> 4-Hydroxy-3-polyprenylbenzoate + Diphosphate (R05000, EC 2.5.1.39). Catalysed by 4-hydroxybenzoate polyprenyltransferase: CDEST_06381 (87942884).
2) 4-Hydroxy-3-polyprenylbenzoate => 3,4-Dihydroxy-5-polyprenylbenzoate. 4-Hydroxy-3-polyprenylbenzoate + 2 Reduced [2Fe-2S] ferredoxin + Oxygen + 2 H+ <=> 3,4-Dihydroxy-5-polyprenylbenzoate + 2 Oxidized [2Fe-2S] ferredoxin + H2O (R08770, EC 1.14.15.45). Catalysed by 4-hydroxy-3-polyprenylbenzoate 5-hydroxylase / 2-methoxy-6-polyprenylphenol 4-hydroxylase: CDEST_02621 (87939124).
3) 3,4-Dihydroxy-5-polyprenylbenzoate => 3-Methoxy-4-hydroxy-5-polyprenylbenzoate. 3,4-Dihydroxy-5-polyprenylbenzoate + S-Adenosyl-L-methionine <=> 3-Methoxy-4-hydroxy-5-polyprenylbenzoate + S-Adenosyl-L-homocysteine (R08771, EC 2.1.1.114). Catalysed by polyprenyldihydroxybenzoate methyltransferase / 3-demethylubiquinol 3-O-methyltransferase: CDEST_08754 (87945257).
4) 3-Methoxy-4-hydroxy-5-polyprenylbenzoate => 2-Polyprenyl-6-methoxyphenol. 3-Methoxy-4-hydroxy-5-polyprenylbenzoate <=> 2-Polyprenyl-6-methoxyphenol + CO2 (R08772, EC 4.1.1.130). Catalysed by 4-hydroxy-3-methoxy-5-polyprenylbenzoate decarboxylase: CDEST_14550 (87951050).
5) 2-Polyprenyl-6-methoxyphenol => 2-Methoxy-6-all-trans-polyprenyl-1,4-benzoquinol. 2-Polyprenyl-6-methoxyphenol + 2 Reduced [2Fe-2S] ferredoxin + Oxygen + 2 H+ <=> 2-Methoxy-6-all-trans-polyprenyl-1,4-benzoquinol + 2 Oxidized [2Fe-2S] ferredoxin + H2O (R13426, EC 1.14.15.46). Catalysed by 4-hydroxy-3-polyprenylbenzoate 5-hydroxylase / 2-methoxy-6-polyprenylphenol 4-hydroxylase: CDEST_02621.
6) 2-Methoxy-6-all-trans-polyprenyl-1,4-benzoquinol => 5-Methoxy-2-methyl-3-(all-trans-polyprenyl)benzene-1,4-diol. S-Adenosyl-L-methionine + 2-Methoxy-6-all-trans-polyprenyl-1,4-benzoquinol <=> S-Adenosyl-L-homocysteine + 5-Methoxy-2-methyl-3-(all-trans-polyprenyl)benzene-1,4-diol (R09737, EC 2.1.1.201). Catalysed by 2-methoxy-6-polyprenyl-1,4-benzoquinol methylase: CDEST_08806 (87945309).
7) 5-Methoxy-2-methyl-3-(all-trans-polyprenyl)benzene-1,4-diol => 2-Polyprenyl-3-methyl-6-methoxy-1,4-benzoquinone. Reaction R13456. No gene is listed for this step.
8) 2-Polyprenyl-3-methyl-6-methoxy-1,4-benzoquinone => 2-Polyprenyl-3-methyl-5-hydroxy-6-methoxy-1,4-benzoquinone. 2-Polyprenyl-3-methyl-6-methoxy-1,4-benzoquinone + NADH + Oxygen <=> 2-Polyprenyl-3-methyl-5-hydroxy-6-methoxy-1,4-benzoquinone + NAD+ + H2O (R13408, EC 1.14.13.253). Catalysed by 3-demethoxyubiquinone 3-hydroxylase (NADH): CDEST_13830 (87950330).
9) 2-Polyprenyl-3-methyl-5-hydroxy-6-methoxy-1,4-benzoquinone => Ubiquinone. 2-Polyprenyl-3-methyl-5-hydroxy-6-methoxy-1,4-benzoquinone + S-Adenosyl-L-methionine <=> Ubiquinone + S-Adenosyl-L-homocysteine (R08781, EC 2.1.1.64). Catalysed by polyprenyldihydroxybenzoate methyltransferase / 3-demethylubiquinol 3-O-methyltransferase: CDEST_08754.

Thiamine biosynthesis, pyridoxal-5P => TMP/thiamine/TPP (module M00898, complete in this genome)
1) Glycine + NAD+ => ADP-5-ethyl-4-methylthiazole-2-carboxylate. NAD+ + Glycine + [Protein]-L-cysteine <=> ADP-5-ethyl-4-methylthiazole-2-carboxylate + Nicotinamide + [Protein]-dehydroalanine + 3 H2O (R10685, EC 2.4.2.60). Catalysed by cysteine-dependent adenosine diphosphate thiazole synthase: CDEST_06224 (87942727).
2) ADP-5-ethyl-4-methylthiazole-2-carboxylate => 2-(2-Carboxy-4-methylthiazol-5-yl)ethyl phosphate. Reaction R10711. No gene is listed for this step.
3) New starting compound: Pyridoxal phosphate => 4-Amino-2-methyl-5-(phosphooxymethyl)pyrimidine. Pyridoxal phosphate + L-Histidine <=> 4-Amino-2-methyl-5-(phosphooxymethyl)pyrimidine (R10686). Catalysed by pyrimidine precursor biosynthesis enzyme: CDEST_12656 (87949156).
4) 4-Amino-2-methyl-5-(phosphooxymethyl)pyrimidine => 4-Amino-5-hydroxymethyl-2-methylpyrimidine diphosphate. ATP + 4-Amino-2-methyl-5-(phosphooxymethyl)pyrimidine <=> ADP + 4-Amino-5-hydroxymethyl-2-methylpyrimidine diphosphate (R04509, EC 2.7.4.7). Catalysed by hydroxymethylpyrimidine/phosphomethylpyrimidine kinase / thiaminase: CDEST_00213 (87936716).
5) 4-Amino-5-hydroxymethyl-2-methylpyrimidine diphosphate + 2-(2-Carboxy-4-methylthiazol-5-yl)ethyl phosphate => Thiamin monophosphate. 4-Amino-5-hydroxymethyl-2-methylpyrimidine diphosphate + 2-(2-Carboxy-4-methylthiazol-5-yl)ethyl phosphate <=> Thiamin monophosphate + Diphosphate + CO2 (R10712, EC 2.5.1.3). Catalysed by thiamine-phosphate diphosphorylase / hydroxyethylthiazole kinase: CDEST_00909 (87937412).
6) Thiamin monophosphate => Thiamine. Thiamin monophosphate + H2O <=> Thiamine + Orthophosphate (R02135, EC 3.1.3.1). Catalysed by alkaline phosphatase: CDEST_00225 (87936728), CDEST_03437 (87939940).
7) Thiamine => Thiamin diphosphate. ATP + Thiamine <=> AMP + Thiamin diphosphate (R00619, EC 2.7.6.2). Catalysed by thiamine pyrophosphokinase: CDEST_05876 (87942379).

Adenine ribonucleotide biosynthesis, IMP => ADP,ATP (module M00049, complete in this genome)
1) IMP => N6-(1,2-Dicarboxyethyl)-AMP. GTP + IMP + L-Aspartate <=> GDP + Orthophosphate + N6-(1,2-Dicarboxyethyl)-AMP (R01135, EC 6.3.4.4). Catalysed by adenylosuccinate synthase: CDEST_05623 (87942126).
2) N6-(1,2-Dicarboxyethyl)-AMP => AMP. N6-(1,2-Dicarboxyethyl)-AMP <=> Fumarate + AMP (R01083, EC 4.3.2.2). Catalysed by adenylosuccinate lyase: CDEST_09017 (87945520).
3) AMP => ADP. ATP + AMP <=> 2 ADP (R00127, EC 2.7.4.3). Catalysed by adenylate kinase: CDEST_06375 (87942878), CDEST_08055 (87944558); adenylate kinase: CDEST_05041 (87941544). Alternatively: Nucleoside triphosphate + AMP <=> NDP + ADP (R00333, EC 2.7.4.10). Catalysed by nucleoside-triphosphate--adenylate kinase: CDEST_12426 (87948926).
4) ADP => ATP. ATP + NDP <=> ADP + Nucleoside triphosphate (R00331, EC 2.7.4.6). Catalysed by nucleoside-diphosphate kinase: CDEST_04398 (87940901).

Pyrimidine ribonucleotide biosynthesis, UMP => UDP/UTP,CDP/CTP (module M00052, complete in this genome)
1) UMP <=> UDP. ATP + UMP <=> ADP + UDP (R00158, EC 2.7.4.14). Catalysed by UMP-CMP kinase: CDEST_02866 (87939369).
2) UDP <=> UTP. ATP + UDP <=> ADP + UTP (R00156, EC 2.7.4.6). Catalysed by nucleoside-diphosphate kinase: CDEST_04398.
3) UTP => CTP. ATP + UTP + Ammonia <=> ADP + Orthophosphate + CTP (R00571, EC 6.3.4.2). Catalysed by CTP synthase: CDEST_10369 (87946871). Alternatively: ATP + UTP + L-Glutamine + H2O <=> ADP + Orthophosphate + CTP + L-Glutamate (R00573, EC 6.3.4.2). Catalysed by CTP synthase: CDEST_10369.
4) CTP <=> CDP. ATP + CDP <=> ADP + CTP (R00570, EC 2.7.4.6). Catalysed by nucleoside-diphosphate kinase: CDEST_04398.

Biotin biosynthesis, pimeloyl-ACP/CoA => biotin (module M00123, complete in this genome)
1) Pimeloyl-[acyl-carrier protein] => 8-Amino-7-oxononanoate. Pimeloyl-[acyl-carrier protein] + L-Alanine <=> 8-Amino-7-oxononanoate + Acyl-carrier protein + CO2 (R10124, EC 2.3.1.47). Catalysed by 8-amino-7-oxononanoate synthase: CDEST_05937 (87942440), CDEST_08310 (87944813).
2) New starting compound: Pimeloyl-CoA => 8-Amino-7-oxononanoate. Pimeloyl-CoA + L-Alanine <=> 8-Amino-7-oxononanoate + CoA + CO2 (R03210, EC 2.3.1.47). Catalysed by 8-amino-7-oxononanoate synthase: CDEST_05937, CDEST_08310.
3) 8-Amino-7-oxononanoate => 7,8-Diaminononanoate. S-Adenosyl-L-methionine + 8-Amino-7-oxononanoate <=> S-Adenosyl-4-methylthio-2-oxobutanoate + 7,8-Diaminononanoate (R03231, EC 2.6.1.62). Catalysed by bifunctional dethiobiotin synthetase / spermidine---8-amino-7-oxononanoate transaminase: CDEST_08309 (87944812).
4) 7,8-Diaminononanoate => Dethiobiotin. ATP + 7,8-Diaminononanoate + CO2 <=> ADP + Orthophosphate + Dethiobiotin (R03182, EC 6.3.3.3). Catalysed by bifunctional dethiobiotin synthetase / spermidine---8-amino-7-oxononanoate transaminase: CDEST_08309.
5) Dethiobiotin => Biotin. Dethiobiotin + Sulfur donor + 2 S-Adenosyl-L-methionine + 2 e- + 2 H+ <=> Biotin + 2 L-Methionine + 2 5'-Deoxyadenosine (R01078, EC 2.8.1.6). Catalysed by biotin synthase: CDEST_11700 (87948200).

Molybdenum cofactor biosynthesis, GTP => molybdenum cofactor (module M00880, complete in this genome)
1) GTP => (8S)-3',8-Cyclo-7,8-dihydroguanosine 5'-triphosphate. GTP + S-Adenosyl-L-methionine + Reduced acceptor <=> (8S)-3',8-Cyclo-7,8-dihydroguanosine 5'-triphosphate + 5'-Deoxyadenosine + L-Methionine + Acceptor (R09394, EC 4.1.99.22). Catalysed by GTP 3',8-cyclase: CDEST_00717 (87937220).
2) (8S)-3',8-Cyclo-7,8-dihydroguanosine 5'-triphosphate => Precursor Z. (8S)-3',8-Cyclo-7,8-dihydroguanosine 5'-triphosphate + H2O <=> Precursor Z + Diphosphate (R11372, EC 4.6.1.17). Catalysed by cyclic pyranopterin monophosphate synthase: CDEST_00716 (87937219).
3) Precursor Z => Molybdopterin. Precursor Z + 2 Thiocarboxy-[sulfur-carrier protein] <=> Molybdopterin + 2 Sulfur-carrier protein (R09395, EC 2.8.1.12). Catalysed by molybdopterin synthase catalytic subunit: CDEST_07886 (87944389).
4) Molybdopterin => Adenylated molybdopterin. ATP + Molybdopterin <=> Diphosphate + Adenylated molybdopterin (R09726, EC 2.7.7.75). Catalysed by gephyrin: CDEST_05374 (87941877).
5) Adenylated molybdopterin => Molybdoenzyme molybdenum cofactor. Adenylated molybdopterin + Molybdate <=> Molybdoenzyme molybdenum cofactor + AMP + H2O (R09735, EC 2.10.1.1). Catalysed by gephyrin: CDEST_05374.

C1-unit interconversion, eukaryotes (module M00141, complete in this genome)
1) Tetrahydrofolate => 5,10-Methylenetetrahydrofolate. 5,10-Methylenetetrahydrofolate + Glycine + H2O <=> Tetrahydrofolate + L-Serine (R00945, EC 2.1.2.1). Catalysed by glycine hydroxymethyltransferase: CDEST_03428 (87939931), CDEST_14142 (87950642).
2) 5,10-Methylenetetrahydrofolate <=> 5,10-Methenyltetrahydrofolate. 5,10-Methylenetetrahydrofolate + NADP+ <=> 5,10-Methenyltetrahydrofolate + NADPH (R01220, EC 1.5.1.5). Catalysed by methylenetetrahydrofolate dehydrogenase (NADP+) / methenyltetrahydrofolate cyclohydrolase / formyltetrahydrofolate synthetase: CDEST_14050 (87950550).
3) 5,10-Methenyltetrahydrofolate <=> 10-Formyltetrahydrofolate. 5,10-Methenyltetrahydrofolate + H2O <=> 10-Formyltetrahydrofolate + H+ (R01655, EC 3.5.4.9). Catalysed by methylenetetrahydrofolate dehydrogenase (NADP+) / methenyltetrahydrofolate cyclohydrolase / formyltetrahydrofolate synthetase: CDEST_14050.
4) 10-Formyltetrahydrofolate => Tetrahydrofolate. Tetrahydrofolate + Formate + ATP <=> ADP + Orthophosphate + 10-Formyltetrahydrofolate (R00943, EC 6.3.4.3). Catalysed by methylenetetrahydrofolate dehydrogenase (NADP+) / methenyltetrahydrofolate cyclohydrolase / formyltetrahydrofolate synthetase: CDEST_14050.

Glutathione biosynthesis, glutamate => glutathione (module M00118, complete in this genome)
1) L-Glutamate => gamma-L-Glutamyl-L-cysteine. ATP + L-Glutamate + L-Cysteine <=> ADP + Orthophosphate + gamma-L-Glutamyl-L-cysteine (R00894, EC 6.3.2.2). Catalysed by glutamate---cysteine ligase catalytic subunit: CDEST_13879 (87950379); glutamate---cysteine ligase regulatory subunit: CDEST_14018 (87950518).
2) gamma-L-Glutamyl-L-cysteine => Glutathione. ATP + gamma-L-Glutamyl-L-cysteine + Glycine <=> ADP + Orthophosphate + Glutathione (R00497, EC 6.3.2.3). Catalysed by glutathione synthase: CDEST_00905 (87937408).

Lipoic acid biosynthesis, eukaryotes, octanoyl-ACP => dihydrolipoyl-H (module M00882, complete in this genome)
1) Octanoyl-[acp] => [Glycine cleavage system H]-N6-octanoyl-L-lysine. Octanoyl-[acp] + Glycine cleavage system H <=> [Glycine cleavage system H]-N6-octanoyl-L-lysine + Acyl-carrier protein (R12428, EC 2.3.1.181). Catalysed by lipoyl(octanoyl) transferase 2: CDEST_07647 (87944150).
2) [Glycine cleavage system H]-N6-octanoyl-L-lysine => Dihydrolipoylprotein. [Glycine cleavage system H]-N6-octanoyl-L-lysine + [Fe-S] cluster scaffold protein carrying a [4Fe-4S]2+ cluster + 2 S-Adenosyl-L-methionine + 2 Reduced [2Fe-2S] ferredoxin + 8 H+ <=> Dihydrolipoylprotein + [Fe-S] cluster scaffold protein + 2 Hydrogen sulfide + 4 Fe2+ + 2 L-Methionine + 2 5'-Deoxyadenosine + 2 Oxidized [2Fe-2S] ferredoxin (R12424, EC 2.8.1.8). Catalysed by lipoyl synthase: CDEST_07703 (87944206).

Heme biosynthesis, plants and bacteria, glutamate => heme (module M00121, partly present)
1) L-Glutamate => L-Glutamyl-tRNA(Glu). tRNA(Glu) + L-Glutamate + ATP <=> L-Glutamyl-tRNA(Glu) + Diphosphate + AMP (R05578, EC 6.1.1.17). Catalysed by glutamyl-tRNA synthetase: CDEST_00207 (87936710), CDEST_04179 (87940682).
2) L-Glutamyl-tRNA(Glu) => (S)-4-Amino-5-oxopentanoate. Reaction R04109. No gene is listed for this step.
3) (S)-4-Amino-5-oxopentanoate => 5-Aminolevulinate. 5-Aminolevulinate <=> (S)-4-Amino-5-oxopentanoate (R02272, EC 5.4.3.8). Catalysed by glutamate-1-semialdehyde 2,1-aminomutase: CDEST_05444 (87941947).
4) 5-Aminolevulinate => Porphobilinogen. Reaction R00036 (CDEST_13992), as in step 2 of module M00868.
5) Porphobilinogen => Hydroxymethylbilane. Reaction R00084 (CDEST_04642), as in step 3 of module M00868.
6) Hydroxymethylbilane => Uroporphyrinogen III. Reaction R03165 (CDEST_03389), as in step 4 of module M00868.
7) Uroporphyrinogen III => Coproporphyrinogen III. Reaction R03197 (CDEST_03243), as in step 5 of module M00868.
8) Coproporphyrinogen III => Protoporphyrinogen IX. Reaction R03220 (CDEST_06372), as in step 6 of module M00868.
9) Protoporphyrinogen IX => Protoporphyrin. Reaction R03222 (CDEST_02691), as in step 7 of module M00868.
10) Protoporphyrin => Heme. Reaction R00310 (CDEST_05423), as in step 8 of module M00868.

Riboflavin biosynthesis, fungi, GTP => riboflavin/FMN/FAD (module M00911, partly present)
1) GTP => 2,5-Diamino-6-(5-phospho-D-ribosylamino)pyrimidin-4(3H)-one. GTP + 4 H2O <=> Formate + 2,5-Diamino-6-(5-phospho-D-ribosylamino)pyrimidin-4(3H)-one + 2 Orthophosphate (R00425, EC 3.5.4.25). Catalysed by GTP cyclohydrolase II: CDEST_13269 (87949769).
2) 2,5-Diamino-6-(5-phospho-D-ribosylamino)pyrimidin-4(3H)-one => 2,5-Diamino-6-(5-phospho-D-ribitylamino)pyrimidin-4(3H)-one. 2,5-Diamino-6-(5-phospho-D-ribosylamino)pyrimidin-4(3H)-one + NADH + H+ <=> 2,5-Diamino-6-(5-phospho-D-ribitylamino)pyrimidin-4(3H)-one + NAD+ (R09375, EC 1.1.1.302). Catalysed by 2,5-diamino-6-(ribosylamino)-4(3H)-pyrimidinone 5'-phosphate reductase: CDEST_05283 (87941786). Alternatively: 2,5-Diamino-6-(5-phospho-D-ribosylamino)pyrimidin-4(3H)-one + NADPH + H+ <=> 2,5-Diamino-6-(5-phospho-D-ribitylamino)pyrimidin-4(3H)-one + NADP+ (R09376, EC 1.1.1.302). Catalysed by 2,5-diamino-6-(ribosylamino)-4(3H)-pyrimidinone 5'-phosphate reductase: CDEST_05283.
3) 2,5-Diamino-6-(5-phospho-D-ribitylamino)pyrimidin-4(3H)-one => 5-Amino-6-(5'-phospho-D-ribitylamino)uracil. Reaction R09377. No gene is listed for this step.
4) 5-Amino-6-(5'-phospho-D-ribitylamino)uracil => 5-Amino-6-(1-D-ribitylamino)uracil. Reaction R07280. No gene is listed for this step.
5) New starting compound: D-Ribulose 5-phosphate => L-3,4-Dihydroxybutan-2-one 4-phosphate. D-Ribulose 5-phosphate <=> L-3,4-Dihydroxybutan-2-one 4-phosphate + Formate (R07281, EC 4.1.99.12). Catalysed by 3,4-dihydroxy 2-butanone 4-phosphate synthase: CDEST_08756 (87945259).
6) 5-Amino-6-(1-D-ribitylamino)uracil + L-3,4-Dihydroxybutan-2-one 4-phosphate => 6,7-Dimethyl-8-(D-ribityl)lumazine. 5-Amino-6-(1-D-ribitylamino)uracil + L-3,4-Dihydroxybutan-2-one 4-phosphate <=> 6,7-Dimethyl-8-(D-ribityl)lumazine + 2 H2O + Orthophosphate (R04457, EC 2.5.1.78). Catalysed by 6,7-dimethyl-8-ribityllumazine synthase: CDEST_10072 (87946574).
7) 6,7-Dimethyl-8-(D-ribityl)lumazine => Riboflavin. 2 6,7-Dimethyl-8-(D-ribityl)lumazine <=> Riboflavin + 5-Amino-6-(1-D-ribitylamino)uracil (R00066, EC 2.5.1.9). Catalysed by riboflavin synthase: CDEST_10006 (87946508).
8) Riboflavin => FMN. ATP + Riboflavin <=> ADP + FMN (R00549, EC 2.7.1.26). Catalysed by riboflavin kinase: CDEST_08771 (87945274).
9) FMN => FAD. ATP + FMN <=> Diphosphate + FAD (R00161, EC 2.7.7.2). Catalysed by FAD synthetase: CDEST_07521 (87944024).

De novo pyrimidine biosynthesis, glutamine (+ PRPP) => UMP (module M00051, partly present)
1) L-Glutamine => Carbamoyl phosphate. 2 ATP + L-Glutamine + HCO3- + H2O <=> 2 ADP + Orthophosphate + L-Glutamate + Carbamoyl phosphate (R00575, EC 6.3.5.5). Catalysed by carbamoyl-phosphate synthase large subunit: CDEST_02886 (87939389); carbamoyl-phosphate synthase small subunit: CDEST_05245 (87941748); carbamoyl-phosphate synthase / aspartate carbamoyltransferase: CDEST_08502 (87945005).
